Androgen metabolism in Homo sapiens
Subsystem of model_modified (SysBioChalmers/EnzymeConstrained_humanModels), a genome-scale metabolic model of Homo sapiens. It holds 20 reactions and 13 genes.

reaction | equation | compartment | EC | gene rule | PMID
3Beta-Hydroxy-Delta5-Steroid Dehydrogenase | dehydroepiandrosterone + NAD+ → 5-androstene-3,17-dione + H+ + NADH | cytosol | 1.1.1.145 | HSD3B2 | -
Steroid Delta-Isomerase | 5-androstene-3,17-dione + H+ + NAD+ → 4-androstene-3,17-dione + NADH | cytosol | 5.3.3.1 | HSD3B2 | 2243100, 9536209
HMR_1973 | 4-androstene-3,17-dione + H+ + NADPH → NADP+ + testosterone | cytosol | 1.1.1.62, 1.1.1.64 | HSD17B1 or HSD17B7 or HSD17B12 or HSD17B11 or HSD17B8 | 2197970, 8547185, 8075637, 9536209, 10049998
3-Oxo-5Alpha-Steroid 4-Dehydrogenase (NADP+) | H+ + NADPH + testosterone → 5-alpha-dihydrotestosterone + NADP+ | cytosol | 1.3.1.22 | SRD5A3 or SRD5A1 or SRD5A2 | 2339109, 1944596, 9208814, 17986282, 9536209
HMR_2025 | 5-alpha-dihydrotestosterone + H+ + sulfate ⇌ 5alpha-dihydrotestosterone-sulfate + H2O | cytosol | 3.1.6.2 | STS | 11886493
3Beta-Hydroxy-Delta5-Steroid Dehydrogenase | dehydroepiandrosterone + NAD+ → 5-androstene-3,17-dione + H+ + NADH | endoplasmic reticulum | 1.1.1.145 | HSD3B2 | -
Steroid Delta-Isomerase | 5-androstene-3,17-dione + H+ + NAD+ → 4-androstene-3,17-dione + NADH | endoplasmic reticulum | 5.3.3.1 | HSD3B2 | 2243100, 9536209
HMR_1974 | 4-androstene-3,17-dione + H+ + NADPH → NADP+ + testosterone | endoplasmic reticulum | 1.1.1.62, 1.1.1.64 | HSD17B1 or HSD17B7 or HSD17B12 or HSD17B11 or HSD17B8 | 10049998
HMR_1977 | H+ + NADPH + testosterone → 5-alpha-dihydrotestosterone + NADP+ | endoplasmic reticulum | 1.3.1.22 | SRD5A3 or SRD5A1 or SRD5A2 | 2339109, 1944596, 9208814, 17986282, 9536209
HMR_2015 | 4-androstene-3,17-dione + H+ + NADPH ⇌ 5alpha-androstane-3,17-dione + NADP+ | endoplasmic reticulum | 1.3.1.22 | SRD5A3 or SRD5A1 or SRD5A2 | -
HMR_2017 | 5alpha-androstane-3,17-dione + H+ + NADH → androsterone + NAD+ | endoplasmic reticulum | 1.1.1.209, 1.1.1.213, 1.1.1.50 | AKR1C1 | -
HMR_2019 | 5alpha-androstane-3,17-dione + H+ + NADPH → androsterone + NADP+ | endoplasmic reticulum | 1.1.1.209, 1.1.1.213, 1.1.1.50 | AKR1C1 | -
HMR_2020 | androsterone sulfate + H2O ⇌ androsterone + H+ + sulfate | cytosol | 3.1.6.2 | STS | 2969800
Steroid 17Alpha-Monooxygenase | H+ + NADPH + O2 + pregnenolone → 17alpha-hydroxypregnenolone + H2O + NADP+ | cytosol | 1.14.99.9 | CYP17A1 | 10406467
Alcohol Sulfotransferase | 17alpha-hydroxypregnenolone + PAPS → 17alpha-hydroxypregnenolone sulfate + H+ + PAP | cytosol | 2.8.2.2 | SULT2B1 | 1606923, 10049998
HMR_1963 | 17alpha-hydroxypregnenolone sulfate + H2O → 17alpha-hydroxypregnenolone + H+ + sulfate | cytosol | 3.1.6.2 | STS | 1606923, 10049998
3Beta-Hydroxy-Delta5-Steroid Dehydrogenase | 17alpha-hydroxypregnenolone + NAD+ → H+ + NADH + pregn-5-ene-3,20-dione-17-ol | cytosol | 1.1.1.145 | HSD3B2 | 2243100, 2770297, 1944309, 12832414
Steroid Delta-Isomerase | pregn-5-ene-3,20-dione-17-ol → 17alpha-hydroxyprogesterone | cytosol | 5.3.3.1 | HSD3B2 | 2243100
HMR_1952 | PAPS + pregnenolone → H+ + PAP + pregnenolone sulfate | cytosol | 2.8.2.2 | SULT2B1 | -
HMR_1953 | H2O + pregnenolone sulfate → H+ + pregnenolone + sulfate | cytosol | 3.1.6.2 | STS | 10049998, 1606923

Genes: CYP17A1, SULT2B1, STS, HSD3B2, HSD17B1, HSD17B7, HSD17B12, HSD17B11, HSD17B8, SRD5A3, SRD5A1, SRD5A2, AKR1C1